Tyrosine metabolism in Odoribacter splanchnicus
Subsystem of 28118.6 (emmamglass/PATHGENN), a genome-scale metabolic model of Odoribacter splanchnicus. It holds 4 reactions and 3 genes.
The model file names no subsystems; reactions are grouped by the subsystem or pathway that their identifiers have in BiGG, VMH, KEGG or MetaCyc, so a group may be only a fragment of its pathway.
Identifiers like bfr:BF1290 are KEGG genes, often of other species, which seem to stand in for this genome's matching genes.

- 3,4-Dihydroxymandelaldehyde + NADH + H+ ⇌ 3,4-Dihydroxyphenylethyleneglycol + NAD in the cytosol. 3,4-Dihydroxyphenylglycolaldehyde Reductase (EC 1.1.1.1), encoded by bfr:BF1290.
- 3-Fumarylpyruvate + H2O → Pyruvate + H+ + Fumarate in the cytosol. 3-Fumarylpyruvate Fumarylhydrolase (EC 3.7.1.-, 3.7.1.20, 3.7.1.5), encoded by sbx:CA265_15165.
- 3-Hydroxyphenylacetate + NADH + O2 + H+ → Homoprotocatechuate + H2O + NAD in the cytosol. 3-Hydroxyphenylacetate,NADH:oxygen oxidoreductase (3-hydroxylating) (EC 1.14.13.3, 1.14.14.9), encoded by psil:PMA3_18105.
- 4-Hydroxyphenylacetate + NADH + O2 + H+ → Homoprotocatechuate + H2O + NAD in the cytosol. 4-hydroxyphenylacetate,NADH:oxygen oxidoreductase (3-hydroxylating) (EC 1.14.13.3, 1.14.14.9), encoded by psil:PMA3_18105.